One subsystem of Lactobacillus plantarum strain FBR6 (Tjmoutinho/Lactobacillus), a genome-scale metabolic model of Lactiplantibacillus plantarum: 6 reactions and 1 gene.
The model file names no subsystems; reactions are grouped by the subsystem or pathway that their identifiers have in BiGG, VMH, KEGG or MetaCyc, so a group may be only a fragment of its pathway.

1. hydroxycinnamoyl-CoA:anthocyanidin 3,5-diglucoside 5-O-glucoside-6'''-O-hydroxycinnamoyltransferase, EC 2.3.1.153
   4-Coumaroyl-CoA + Pelargonin <=> CoA + Pelargonidin 3-O-beta-D-glucoside 5-O-(6-coumaroyl-beta-D-glucoside)  (cytosol)
   Genes: 1590_._198_._peg_._3137

2. hydroxycinnamoyl-CoA:anthocyanidin 3,5-diglucoside 5-O-glucoside-6'''-O-hydroxycinnamoyltransferase, EC 2.3.1.153
   Caffeoyl-CoA + Cyanin <=> CoA + Cyanidin 3-glucoside 5-caffeoylglucoside  (cytosol)
   Genes: 1590_._198_._peg_._3137

3. hydroxycinnamoyl-CoA:anthocyanidin 3,5-diglucoside 5-O-glucoside-6'''-O-hydroxycinnamoyltransferase, EC 2.3.1.153
   Caffeoyl-CoA + Delphin <=> CoA + Delphinidin 3-glucoside 5-caffoyl-glucoside  (cytosol)
   Genes: 1590_._198_._peg_._3137

4. hydroxycinnamoyl-CoA:anthocyanidin 3,5-diglucoside 5-O-glucoside-6'''-O-hydroxycinnamoyltransferase, EC 2.3.1.153
   4-Coumaroyl-CoA + Delphin <=> CoA + Delphinidin 3-O-beta-D-glucoside 5-O-(6-coumaroyl-beta-D-glucoside)  (cytosol)
   Genes: 1590_._198_._peg_._3137

5. hydroxycinnamoyl-CoA:anthocyanidin 3,5-diglucoside 5-O-glucoside-6'''-O-hydroxycinnamoyltransferase, EC 2.3.1.153
   Caffeoyl-CoA + Pelargonin <=> CoA + Pelargonidin 3-glucoside 5-caffeoylglucoside  (cytosol)
   Genes: 1590_._198_._peg_._3137

6. hydroxycinnamoyl-CoA:anthocyanidin 3,5-diglucoside 5-O-glucoside-6'''-O-hydroxycinnamoyltransferase, EC 2.3.1.153
   4-Coumaroyl-CoA + Cyanin <=> CoA + Cyanidin 3-O-beta-D-glucoside 5-O-(6-coumaroyl-beta-D-glucoside)  (cytosol)
   Genes: 1590_._198_._peg_._3137

Subsystem: Anthocyanin biosynthesis